Alternate Carbon Metabolism in bacterium LF 3
Subsystem of EMBL GEMs bacterium LF 3, a genome-scale metabolic model of bacterium LF 3. It holds 60 reactions and 61 genes.
The model file names no subsystems; reactions are grouped by the subsystem or pathway that their identifiers have in BiGG, VMH, KEGG or MetaCyc, so a group may be only a fragment of its pathway.

1. Alpha-amylase
   1,4-alpha-D-glucan → Maltohexaose  (cytosol)
   Genes: WP_032090422.1

2. Amylomaltase (maltohexaose), EC 2.4.1.25
   Maltose + Maltohexaose → D-Glucose + Maltoheptaose  (cytosol)
   Genes: WP_032090622.1

3. Maltodextrin glucosidase (maltoheptaose), EC 3.2.1.20
   H2O + Maltoheptaose → D-Glucose + Maltohexaose  (cytosol)
   Genes: WP_032090525.1 or WP_032090761.1

4. Maltodextrin glucosidase (maltohexaose), EC 3.2.1.20
   H2O + Maltohexaose → D-Glucose + Maltopentaose  (cytosol)
   Genes: WP_032090525.1 or WP_032090761.1

5. Amylomaltase (maltopentaose), EC 2.4.1.25
   Maltose + Maltopentaose → D-Glucose + Maltohexaose  (cytosol)
   Genes: WP_032090622.1

6. Maltodextrin glucosidase (maltopentaose), EC 3.2.1.74
   H2O + Maltopentaose → D-Glucose + Maltotetraose  (cytosol)
   Genes: WP_032090525.1 or WP_032090761.1

7. Amylomaltase (maltotetraose), EC 2.4.1.25
   Maltose + Maltotetraose → D-Glucose + Maltopentaose  (cytosol)
   Genes: WP_032090622.1

8. Maltodextrin glucosidase (maltotetraose)
   H2O + Maltotetraose → D-Glucose + Maltotriose  (cytosol)
   Genes: WP_032090525.1 or WP_032090761.1

9. Amylomaltase (maltotriose), EC 2.4.1.25
   Maltose + Maltotriose → D-Glucose + Maltotetraose  (cytosol)
   Genes: WP_032090622.1

10. Maltodextrin glucosidase (maltotriose), EC 3.2.1.20
   H2O + Maltotriose → D-Glucose + Maltose  (cytosol)
   Genes: WP_032090525.1 or WP_032090761.1

11. Arbutin 6-phosphate glucohydrolase, EC 3.2.1.86
   Arbutin 6-phosphate + H2O → D-Glucose 6-phosphate + Hydroquinone  (cytosol)
   Genes: WP_032089467.1 or WP_032090925.1

12. Phosphoglucomutase, EC 5.4.2.5
   D-Glucose 1-phosphate ⇌ D-Glucose 6-phosphate  (cytosol)
   Genes: WP_022001149.1 or WP_032090626.1 or WP_032090663.1 or WP_032091749.1

13. Alpha,alpha-trehalose-phosphate synthase (UDP-forming), EC 2.4.1.15
   D-Glucose 6-phosphate + UDPglucose → H+ + Alpha,alpha'-Trehalose 6-phosphate + UDP  (cytosol)

14. Trehalose-6-phosphate hydrolase, EC 3.2.1.93
   H2O + Alpha,alpha'-Trehalose 6-phosphate → D-Glucose 6-phosphate + D-Glucose  (cytosol)
   Genes: WP_032090761.1

15. N-acetylmuramate 6-phosphate hydrolase, EC 4.2.1.126
   N-acetylmuramate 6-phosphate + H2O → N-Acetyl-D-glucosamine 6-phosphate + D-Lactate  (cytosol)
   Genes: WP_032089730.1

16. N-acetylglucosamine-6-phosphate deacetylase, EC 3.5.1.25
   N-Acetyl-D-glucosamine 6-phosphate + H2O → Acetate + D-Glucosamine 6-phosphate  (cytosol)
   Genes: WP_032090858.1

17. Glucosamine-6-phosphate deaminase, EC 3.5.99.6
   D-Glucosamine 6-phosphate + H2O → D-Fructose 6-phosphate + Ammonium  (cytosol)
   Genes: WP_032091752.1

18. D-fructose 6-phosphate phosphatase
   D-Fructose 6-phosphate + H2O → D-Fructose + Phosphate  (cytosol)
   Genes: WP_032090671.1

19. Hexokinase (D-fructose:ATP), EC 2.7.1.4
   ATP + D-Fructose → ADP + D-Fructose 6-phosphate + H+  (cytosol)
   Genes: WP_032089798.1

20. Mannitol-1-phosphate 5-dehydrogenase, EC 1.1.1.17
   D-Mannitol 1-phosphate + NAD+ ⇌ D-Fructose 6-phosphate + H+ + NADH  (cytosol)
   Genes: WP_032090475.1

21. Mannose-6-phosphate isomerase, EC 5.3.1.8
   D-Mannose 6-phosphate ⇌ D-Fructose 6-phosphate  (cytosol)
   Genes: WP_032090164.1 or WP_032091027.1 or WP_032091544.1

22. N-acetylmannosamine 6-phosphate epimerase, EC 5.1.3.9
   N-Acetyl-D-mannosamine 6-phosphate ⇌ N-Acetyl-D-glucosamine 6-phosphate  (cytosol)

23. Alcohol dehydrogenase (glycerol), EC 1.1.1.72
   D-Glyceraldehyde + H+ + NADH ⇌ Glycerol + NAD+  (cytosol)
   Genes: WP_032090668.1

24. Alcohol dehydrogenase (butanol), EC 1.1.1, 1.1.1.-
   NAD+ + Butanol ⇌ Butanal + H+ + NADH  (cytosol)
   Genes: WP_032090668.1

25. Allantoate amidohydrolase, EC 3.5.3.9
   Allantoate + 2 H+ + 2 H2O → CO2 + 2 Ammonium + (-)-Ureidoglycolate  (cytosol)

26. N-acetyl-D-mannosamine kinase, EC 2.7.1.60
   N-Acetyl-D-mannosamine + ATP → N-Acetyl-D-mannosamine 6-phosphate + ADP + H+  (cytosol)
   Genes: WP_032089430.1

27. L-fucose isomerase, EC 5.3.1.3
   D Arabinose ⇌ D-Ribulose  (cytosol)
   Genes: WP_032089560.1

28. 6-phospho-beta-glucosidase
   H2O + 6pgg c → D-Glucose 6-phosphate + D-Glucose  (cytosol)
   Genes: WP_032089467.1 or WP_032090925.1

29. 3,5-cyclic-nucleotide phosphodiesterase
   H2O + Cyclic diguanosine monophosphate → H+ + 5-Phosphoguanylyl(3->5)guanosine  (cytosol)
   Genes: WP_032090107.1 or WP_032090686.1 or WP_032091303.1 or WP_052010790.1 or WP_052010957.1 or WP_081918893.1 or WP_081918964.1

30. Deoxyribokinase, EC 2.7.1.15
   ATP + Deoxyribose → 2-Deoxy-D-ribose 5-phosphate + ADP + H+  (cytosol)
   Genes: WP_032090122.1 or WP_032090802.1

31. Deoxyribose-phosphate aldolase, EC 4.1.2.4
   2-Deoxy-D-ribose 5-phosphate → Acetaldehyde + Glyceraldehyde 3-phosphate  (cytosol)
   Genes: WP_032089794.1

32. Tagatose-bisphosphate aldolase, EC 4.1.2.40
   D-Tagatose 1,6-biphosphate ⇌ Dihydroxyacetone phosphate + Glyceraldehyde 3-phosphate  (cytosol)

33. Glycerol-3-phosphate dehydrogenase (NADP), EC 1.1.1.94
   Glycerol 3-phosphate + NADP+ ⇌ Dihydroxyacetone phosphate + H+ + NADPH  (cytosol)
   Genes: WP_052011178.1

34. Phosphopentomutase 2 (deoxyribose), EC 5.4.2.7
   2-Deoxy-D-ribose 1-phosphate ⇌ 2-Deoxy-D-ribose 5-phosphate  (cytosol)
   Genes: WP_032090057.1

35. Beta-fructofuranosidase, EC 3.2.1.26
   H2O + Sucrose 6-phosphate → D-Fructose + D-Glucose 6-phosphate  (cytosol)
   Genes: WP_032091156.1

36. Fructose-1-phosphate kinase, EC 2.7.1.56
   ATP + D-Fructose 1-phosphate → ADP + D-Fructose 1,6-bisphosphate + H+  (cytosol)
   Genes: WP_032090705.1

37. Glycerol-3-phosphatase, EC 3.1.3.21
   Glycerol 3-phosphate + H2O → Glycerol + Phosphate  (cytosol)
   Genes: WP_032090671.1

38. A-galactosidase (melibiose), EC 3.2.1.22
   H2O + Melibiose → D-Galactose + D-Glucose  (cytosol)
   Genes: WP_032091095.1

39. Galactokinase, EC 2.7.1.6
   ATP + D-Galactose ⇌ ADP + Alpha-D-Galactose 1-phosphate + H+  (cytosol)
   Genes: WP_032090461.1

40. Hydroxypyruvate reductase (NADH), EC 1.1.1.81
   H+ + Hydroxypyruvate + NADH → (R)-Glycerate + NAD+  (cytosol)
   Genes: WP_032090322.1 or WP_032090359.1

41. Hydroxypyruvate reductase (NADPH), EC 1.1.1.81
   H+ + Hydroxypyruvate + NADPH → (R)-Glycerate + NADP+  (cytosol)
   Genes: WP_032090359.1

42. Ketoinositol reductase
   Myo-Inositol + NADP+ ⇌ H+ + NADPH + 2-Inosose  (cytosol)
   Genes: WP_032089866.1 or WP_032090344.1

43. B-galactosidase, EC 3.2.1.23
   H2O + Lactose → D-Galactose + D-Glucose  (cytosol)
   Genes: WP_032091557.1

44. Lacaldehyde reductase (S-propane-1,2-diol forming), EC 1.1.1.77
   H+ + L-Lactaldehyde + NADH ⇌ (S)-Propane-1,2-diol + NAD+  (cytosol)
   Genes: WP_022000718.1 or WP_032090668.1

45. Methylisocitrate lyase, EC 4.1.3.30
   Methylisocitrate ⇌ Pyruvate + Succinate  (cytosol)

46. 2-Oxobutanoate formate lyase, EC 2.3.1.54
   2-Oxobutanoate + CoA → Formate + Propanoyl-CoA  (cytosol)
   Genes: (WP_032089636.1 and WP_032089637.1) or (WP_032089796.1 and WP_032089797.1) or (WP_032090833.1 and WP_081919038.1)

47. 2-methylcitrate synthase, EC 2.3.3.5
   H2O + Oxaloacetate + Propanoyl-CoA → 2-Methylcitrate + CoA + H+  (cytosol)
   Genes: WP_032090021.1

48. Phosphate acetyltransferase, EC 2.3.1.8
   Phosphate + Propanoyl-CoA → CoA + Propanoyl phosphate  (cytosol)

49. Propionate kinase, EC 2.7.2.15
   ADP + Propanoyl phosphate ⇌ ATP + Propionate (n-C3:0)  (cytosol)
   Genes: WP_022001497.1 or WP_032090316.1

50. Acetate-CoA ligase (ADP-forming), EC 6.2.1.13
   ATP + CoA + Propionate (n-C3:0) → ADP + Phosphate + Propanoyl-CoA  (cytosol)

51. Phosphofructokinase, EC 2.7.1.56
   ATP + D-Tagatose 6-phosphate → ADP + H+ + D-Tagatose 1,6-biphosphate  (cytosol)
   Genes: WP_022002930.1

52. Phosphoglycolate phosphatase, EC 3.1.3.18
   2-Phosphoglycolate + H2O → Glycolate + Phosphate  (cytosol)
   Genes: WP_022001149.1 or WP_032089428.1 or WP_032089475.1 or WP_032090645.1

53. Phosphomannomutase, EC 5.4.2.8
   D-Mannose 1-phosphate ⇌ D-Mannose 6-phosphate  (cytosol)
   Genes: WP_032089915.1

54. Mannose 6-phosphate phosphatase
   H2O + D-Mannose 6-phosphate → D-Mannose + Phosphate  (cytosol)
   Genes: WP_032090671.1

55. Hexokinase (D-mannose:ATP), EC 2.7.1.7
   ATP + D-Mannose → ADP + H+ + D-Mannose 6-phosphate  (cytosol)

56. Phosphopentomutase, EC 5.4.2, 5.4.2.2, 5.4.2.7
   Alpha-D-Ribose 1-phosphate ⇌ Alpha-D-Ribose 5-phosphate  (cytosol)
   Genes: WP_032090057.1

57. Ribose 5-phosphate phosphatase
   H2O + Alpha-D-Ribose 5-phosphate → Phosphate + D-Ribose  (cytosol)
   Genes: WP_032090671.1

58. Ribokinase, EC 2.7.1.15
   ATP + D-Ribose → ADP + H+ + Alpha-D-Ribose 5-phosphate  (cytosol)
   Genes: WP_032090802.1

59. Sucrose hydrolyzing enzyme, EC 3.2.1.48
   H2O + Sucrose → D-Fructose + D-Glucose  (cytosol)
   Genes: WP_032090761.1 or WP_032091156.1

60. UDPglucose 4-epimerase, EC 5.1.3.2
   UDPglucose ⇌ UDPgalactose  (cytosol)
   Genes: WP_032089469.1 or WP_032089669.1 or WP_081919075.1